Glucosinolate biosynthesis in Staphylococcus haemolyticus JCSC1435
Subsystem of 279808.8 (emmamglass/PATHGENN), a genome-scale metabolic model of Staphylococcus haemolyticus JCSC1435. It holds 6 reactions and 1 gene.
The model file names no subsystems; reactions are grouped by the subsystem or pathway that their identifiers have in BiGG, VMH, KEGG or MetaCyc, so a group may be only a fragment of its pathway.
Identifiers like sha:SH0974 are KEGG genes, often of other species, which seem to stand in for this genome's matching genes.

1. 2-(2'-methylthio)ethylmalate hydroxymutase (rxn13975_c), EC 5.4.4.-
   2-(2'-Methylthio)ethylmalate ⇌ 3-(2'-Methylthio)ethylmalate  (cytosol)
   Genes: sha:SH0974

2. 2-(3'-methylthio)heptylmalate hydroxymutase (rxn14156_c), EC 5.4.4.-
   2-(7'-Methylthio)heptylmalate ⇌ 3-(7'-Methylthio)heptylmalate  (cytosol)
   Genes: sha:SH0974

3. 2-(3'-methylthio)butylmalate hydroxymutase (rxn14059_c), EC 5.4.4.-
   2-(4'-Methylthio)butylmalate ⇌ 3-(4'-Methylthio)butylmalate  (cytosol)
   Genes: sha:SH0974

4. 2-(3'-methylthio)pentylmalate hydroxymutase (rxn14278_c), EC 5.4.4.-
   2-(5'-Methylthio)pentylmalate ⇌ 3-(5'-Methylthio)pentylmalate  (cytosol)
   Genes: sha:SH0974

5. 2-(3'-methylthio)hexylmalate hydroxymutase (rxn13995_c), EC 5.4.4.-
   2-(6'-Methylthio)hexylmalate ⇌ 3-(6'-Methylthio)hexylmalate  (cytosol)
   Genes: sha:SH0974

6. 2-(3'-methylthio)propylmalate hydroxymutase (rxn14248_c), EC 5.4.4.-
   2-(3'-Methylthio)propylmalate ⇌ 3-(3'-Methylthio)propylmalate  (cytosol)
   Genes: sha:SH0974